AGORA2 Escherichia coli EC1737: Lipopolysaccharide biosynthesis
Organism: Escherichia coli EC1737
30 reactions and 33 genes.

- D-Arabinose 5-phosphate + H2O + Phosphoenolpyruvate <-> 3-Deoxy-D-manno-octulosonate 8-phosphate + phosphate in the cytosol. 3-deoxy-D-manno-octulosonic-acid 8-phosphate synthease, reversible (EC 2.5.1.55), encoded by BD82_RS08550. MetaNetX MNXR3176.
- H2O + 3-Deoxy-D-manno-octulosonate 8-phosphate -> 3-Deoxy-D-manno-2-octulosonate + phosphate in the cytosol. 3-deoxy-manno-octulosonate-8-phosphatase (EC 3.1.3.45), encoded by BD82_RS20645. MetaNetX MNXR3175.
- CTP + 3-Deoxy-D-manno-2-octulosonate -> CMP-3-deoxy-D-manno-octulosonate + Diphosphate in the cytosol. 3-deoxy-manno-octulosonate cytidylyltransferase (EC 2.7.7.38), encoded by (WP_000011613.1 or BD82_RS05220) or (WP_000922446.1 or WP_000890958.1 or BD82_RS09935 or BD82_RS00950). MetaNetX MNXR69298.
- CMP-3-deoxy-D-manno-octulosonate + KDO-lipid IV(A) <-> CMP + H+ + KDO(2)-lipid IV(A) in the cytosol. 3-deoxy-D-manno-octulosonic acid transferase (EC 2.4.99.13), no gene assigned. MetaNetX MNXR3620.
- Dodecanoyl-ACP (n-C12:0ACP) + KDO(2)-lipid IV(A) -> acyl carrier protein + KDO(2)-lipid IV(A) with laurate in the cytosol. Endotoxin Synthesis (lauroyl transferase) (EC 2.3.1.-), encoded by BD82_RS26600 or BD82_RS28110 or BD82_RS07045 or BD82_RS12600. MetaNetX MNXR37169.
- KDO(2)-lipid IV(A) with laurate + Myristoyl-ACP (n-C14:0ACP) -> acyl carrier protein + KDO(2)-lipid (A) in the cytosol. Endotoxin Synthesis (myristoyl transferase) (EC 2.3.1.-), no gene assigned. MetaNetX MNXR26675.
- ADP-L-glycero-D-manno-heptose + KDO(2)-lipid (A) -> ADP + H+ + heptosyl-kdo2-lipidA in the cytosol. heptosyltransferase I (LPS core synthesis) (EC 2.4.1.-), encoded by BD82_RS22895. MetaNetX MNXR2941.
- ADP-L-glycero-D-manno-heptose + heptosyl-kdo2-lipidA -> ADP + H+ + heptosyl-heptosyl-kdo2-lipidA in the cytosol. heptosyltransferase II (LPS core synthesis) (EC 2.4.1.-), encoded by BD82_RS22890. MetaNetX MNXR2942.
- ATP + heptosyl-heptosyl-kdo2-lipidA -> ADP + H+ + phospho-heptosyl-heptosyl-kdo2-lipidA in the cytosol. LPS heptose kinase I (LPS core synthesis) (EC 2.7.1.166), encoded by BD82_RS22930. MetaNetX MNXR69227.
- ADP-L-glycero-D-manno-heptose + phospho-heptosyl-heptosyl-kdo2-lipidA -> ADP + H+ + heptosyl-phospho-heptosyl-heptosyl-kdo2-lipidA in the cytosol. heptosyltransferase III (LPS core synthesis) (EC 2.4.1.-), encoded by BD82_RS22940. MetaNetX MNXR83108.
- ATP + heptosyl-phospho-heptosyl-heptosyl-kdo2-lipidA -> ADP + H+ + phospho-heptosyl-phospho-heptosyl-heptosyl-kdo2-lipidA in the cytosol. LPS heptose kinase II (LPS core synthesis) (EC 2.7.1.167), encoded by BD82_RS22920. MetaNetX MNXR69228.
- CMP-3-deoxy-D-manno-octulosonate + phospho-heptosyl-phospho-heptosyl-heptosyl-kdo2-lipidA -> CMP + H+ + kdo-phospho-heptosyl-phospho-heptosyl-heptosyl-kdo2-lipidA in the cytosol. 3-deoxy-D-manno-octulosonic acid transferase III (LPS core biosynthesis) (EC 2.4.99.12), no gene assigned. MetaNetX MNXR69478.
- dTDP-L-rhamnose + kdo-phospho-heptosyl-phospho-heptosyl-heptosyl-kdo2-lipidA -> dTDP + H+ + inner core oligosaccharide lipid A (E coli) in the cytosol. rhamnosyltransferase I (LPS core biosynthesis) (EC 2.4.1.-), no gene assigned. MetaNetX MNXR94267.
- inner core oligosaccharide lipid A (E coli) + UDPglucose -> glucosyl-inner core oligosaccharide lipid A + H+ + UDP in the cytosol. glucosyltransferase I (LPS core synthesis) (EC 2.4.1.-), encoded by BD82_RS22935. MetaNetX MNXR94192.
- glucosyl-inner core oligosaccharide lipid A + UDPglucose -> galactosyl-glucosyl-inner core oligosaccharide lipid A + H+ + UDP in the cytosol. galactosyltransferase I (LPS core synthesis) (EC 2.4.1.-), no gene assigned. MetaNetX MNXR69104.
- galactosyl-glucosyl-inner core oligosaccharide lipid A + UDPglucose -> glucosyl-galactosyl-glucosyl-inner core oligosaccharide lipid A + H+ + UDP in the cytosol. glucosyltransferase II (LPS core synthesis) (EC 2.4.1.-), encoded by BD82_RS22925. MetaNetX MNXR69158.
- glucosyl-galactosyl-glucosyl-inner core oligosaccharide lipid A + UDPglucose -> glucosyl-glucosyl-galactosyl-glucosyl-inner core oligosaccharide lipid A + H+ + UDP in the cytosol. glucosyltransferase III (LPS core synthesis) (EC 2.4.1.-), no gene assigned. MetaNetX MNXR69159.
- ADP-L-glycero-D-manno-heptose + glucosyl-glucosyl-galactosyl-glucosyl-inner core oligosaccharide lipid A -> ADP + core oligosaccharide lipid A + H+ in the cytosol. heptosyltransferase IV (LPS core synthesis) (EC 2.4.1.56), encoded by BD82_RS22905. MetaNetX MNXR83109.
- CMP-3-deoxy-D-manno-octulosonate + 2,3,23-Tetrakis(beta-hydroxymyristoyl)-D-glucosaminyl-1,6-beta-D-glucosamine 1,4-bisphosphate -> CMP + H+ + KDO-lipid IV(A) in the cytosol. 3-deoxy-D-manno-octulosonic acid transferase (EC 2.4.99.12), no gene assigned. MetaNetX MNXR3619.
- Sedoheptulose 7-phosphate <-> D-Glycero-D-manno-heptose 7-phosphate in the cytosol. sedoheptulose 7-phosphate isomerase (reversible) (EC 5.3.1.-), no gene assigned. MetaNetX MNXR19002.
- ATP + D-Glycero-D-manno-heptose 7-phosphate -> ADP + D-Glycero-D-manno-heptose 1,7-bisphosphate + H+ in the cytosol. D-glycero-D-manno-heptose 7-phosphate kinase (EC 2.7.1.167, 2.7.7.70), no gene assigned. MetaNetX MNXR58824.
- D-Glycero-D-manno-heptose 1,7-bisphosphate + H2O -> D-Glycero-D-manno-heptose 1-phosphate + phosphate in the cytosol. D-glycero-D-manno-heptose 1,7-bisphosphate phosphatase (EC 3.1.3.82, 3.1.3.83), encoded by BD82_RS01080 or WP_001302045.1. MetaNetX MNXR2786.
- ATP + D-Glycero-D-manno-heptose 1-phosphate + H+ -> ADP-D-glycero-D-manno-heptose + Diphosphate in the cytosol. D-glycero-D-manno-hepose 1-phosphate adenyltransferase (EC 2.7.1.167, 2.7.7.70), no gene assigned. MetaNetX MNXR74523.
- ADP-D-glycero-D-manno-heptose -> ADP-L-glycero-D-manno-heptose in the cytosol. ADP-D-glycero-D-manno-heptose epimerase (EC 5.1.3.20), encoded by BD82_RS22885 or (WP_001465254.1 or WP_072140345.1). MetaNetX MNXR74422.
- dTDP-4-dehydro-6-deoxy-L-mannose(2-) + H+ + NADPH <-> dTDP-L-rhamnose + NADP+ in the cytosol. dTDP-4-dehydrorhamnose reductase, reversible (EC 1.1.1.133), no gene assigned. MetaNetX MNXR69950.
- H2O + UDP-3-O-(3-hydroxytetradecanoyl)-N-acetylglucosamine -> Acetate + UDP-3-O-(3-hydroxytetradecanoyl)-D-glucosamine in the cytosol. UDP-3-O-acetylglucosamine deacetylase (EC 3.5.1.108), encoded by WP_000595482.1 or BD82_RS00560. MetaNetX MNXR56025.
- (R)-3-Hydroxytetradecanoyl-[acyl-carrier protein] + UDP-3-O-(3-hydroxytetradecanoyl)-D-glucosamine -> acyl carrier protein + H+ + UDP-2,3-bis(3-hydroxytetradecanoyl)glucosamine in the cytosol. UDP-3-O-(3-hydroxymyristoyl)glucosamine acyltransferase (EC 2.3.1.191), encoded by BD82_RS00970. MetaNetX MNXR38093.
- 2,3-Bis(3-hydroxytetradecanoyl)-beta-D-glucosaminyl 1-phosphate + UDP-2,3-bis(3-hydroxytetradecanoyl)glucosamine -> H+ + Lipid A Disaccharide + UDP in the cytosol. Lipid A disaccaride synthase (EC 2.4.1.182), encoded by WP_000139661.1 or BD82_RS00985. MetaNetX MNXR55674.
- ATP + Lipid A Disaccharide -> ADP + H+ + 2,3,23-Tetrakis(beta-hydroxymyristoyl)-D-glucosaminyl-1,6-beta-D-glucosamine 1,4-bisphosphate in the cytosol. Tetraacyldisaccharide 4kinase (EC 2.7.1.130), encoded by BD82_RS05205 or WP_000570541.1. MetaNetX MNXR5010.
- H2O + UDP-2,3-bis(3-hydroxytetradecanoyl)glucosamine -> 2 H+ + 2,3-Bis(3-hydroxytetradecanoyl)-beta-D-glucosaminyl 1-phosphate + UMP in the cytosol. UDP-sugar hydrolase (EC 3.6.1.45), encoded by BD82_RS02925. MetaNetX MNXR5314.

Genes: BD82_RS22885, WP_001465254.1, WP_072140345.1, BD82_RS26600, BD82_RS28110, BD82_RS07045, BD82_RS12600, BD82_RS22935, BD82_RS22925, BD82_RS01080, WP_001302045.1, BD82_RS22930, BD82_RS22920, BD82_RS22895, BD82_RS22890, BD82_RS22940, BD82_RS22905, WP_000011613.1, BD82_RS05220, WP_000922446.1, WP_000890958.1, BD82_RS09935, BD82_RS00950, BD82_RS20645, BD82_RS08550, WP_000139661.1, BD82_RS00985, BD82_RS05205, WP_000570541.1, BD82_RS00970, WP_000595482.1, BD82_RS00560, BD82_RS02925